AGORA2 Staphylococcus epidermidis VCU128: CoA synthesis
Organism: Staphylococcus epidermidis VCU128
12 reactions and 13 genes.

reaction | equation | compartment | EC | gene rule | PMID
acyl-carrier protein synthase | apoprotein + CoA → acyl carrier protein + H+ + adenosine 3,5-bismonophosphate(4-) | cytosol | 2.7.8.7 | SEVCU128_RS01840 or (SEVCU128_RS04665 or WP_002475658.1) | -
ATP:Pantothenate 4-Phosphotransferase | ATP + pantetheine ⇌ ADP + H+ + Pantetheine 4-phosphate | cytosol | 2.7.1.33 | 904344.3.2073_8.peg | -
Phosphopantetheine Adenylyltransferase (Ec 2.7.7.3) | ATP + H+ + Pantetheine 4-phosphate → Dephospho-CoA + Diphosphate | cytosol | - | 904344.3.322_15.peg | -
Dephospho Coenzyme A Kinase | ATP + Dephospho-CoA → ADP + CoA + H+ | cytosol | 2.7.1.24 | 904344.3.583_12.peg | -
2 dehydropantoate formaldehyde lyase 3 methyl 2 oxobutanoate forming | 2-Dehydropantoate ⇌ 3-methyl-2-oxobutanoate + formaldehyde | cytosol | - | SEVCU128_RS09910 | -
3-methyl-2-oxobutanoate hydroxymethyltransferase | 3-methyl-2-oxobutanoate + H2O + 5,10-Methylenetetrahydrofolate → 2-Dehydropantoate + 5,6,7,8-Tetrahydrofolate | cytosol | 2.1.2.11 | 904344.3.1997.peg | -
2-dehydropantoate 2-reductase | 2-Dehydropantoate + H+ + NADPH → NADP+ + (R)-Pantoate | cytosol | 1.1.1.169 | 904344.3.1875.peg or 904344.3.1998.peg | -
pantothenate synthase | beta-alanine + ATP + (R)-Pantoate → AMP + H+ + (R)-Pantothenate + Diphosphate | cytosol | 6.3.2.1 | 904344.3.1996.peg | -
Pantothenate Kinase | ATP + (R)-Pantothenate → D-4-Phosphopantothenate + ADP + H+ | cytosol | 2.7.1.33 | 904344.3.2073_8.peg | -
Phosphopantothenate-Cysteine Ligase | D-4-Phosphopantothenate + ATP + L-cysteine → N-((R)-4-Phosphopantothenoyl)-L-cysteine + AMP + H+ + Diphosphate | cytosol | 6.3.2.-, 6.3.2.5 | SEVCU128_RS04015 | -
Phosphopantothenoylcysteine Decarboxylase | N-((R)-4-Phosphopantothenoyl)-L-cysteine + H+ → CO2 + Pantetheine 4-phosphate | cytosol | 4.1.1.36 | 904344.3.1562.peg | -
(R)-4-Phosphopantothenate:L-Cysteine Ligase Ec:6.3.2.5 | D-4-Phosphopantothenate + CTP + L-cysteine → N-((R)-4-Phosphopantothenoyl)-L-cysteine + CMP + H+ + Diphosphate | cytosol | 6.3.2.5 | 904344.3.1562.peg | -

Genes: SEVCU128_RS09910, SEVCU128_RS01840, SEVCU128_RS04665, WP_002475658.1, 904344.3.583_12.peg, 904344.3.1875.peg, 904344.3.1998.peg, 904344.3.1997.peg, 904344.3.1996.peg, 904344.3.2073_8.peg, 904344.3.1562.peg, SEVCU128_RS04015, 904344.3.322_15.peg